Glycerophospholipid metabolism in Herbaspirillum seropedicae
Subsystem of KBase model GCF_001040945.1, a genome-scale metabolic model of Herbaspirillum seropedicae. It holds 105 reactions and 20 genes.
The model file names no subsystems; reactions are grouped by the subsystem or pathway that their identifiers have in BiGG, VMH, KEGG or MetaCyc, so a group may be only a fragment of its pathway.

1. Lysophospholipase L1 (2-acylglycerophosphoethanolamine, n-C16:1) (periplasm) (rxn08807_c0), EC 3.1.1.5
   H2O + 1-Acyl-sn-glycero-3-phosphoethanolamine hexadec-9-enoyl ⇌ H+ + Glycerophosphoethanolamine + hexadecenoate  (cytosol)
   Genes: ACP92_RS16140

2. Lysophospholipase L2 (2-acylglycerophosphoethanolamine, n-C12:0) (rxn08838_c0), EC 3.1.1.5
   H2O + 2-Acyl-sn-glycero-3-phosphoethanolamine dodecanoyl ⇌ H+ + Glycerophosphoethanolamine + ddca  (cytosol)
   Genes: ACP92_RS16140

3. Lysophospholipase L1 (2-acylglycerophosphoethanolamine, n-C18:1) (periplasm) (rxn08809_c0), EC 3.1.1.5
   H2O + L-2-Lysophosphatidylethanolamine ⇌ H+ + Glycerophosphoethanolamine + octadecenoate  (cytosol)
   Genes: ACP92_RS16140

4. Lysophospholipase L2 (2-acylglycerophosphoethanolamine, n-C16:0) (rxn08841_c0), EC 3.1.1.5
   H2O + 2-Acyl-sn-glycero-3-phosphoethanolamine (n-C16:0) ⇌ H+ + Palmitate + Glycerophosphoethanolamine  (cytosol)
   Genes: ACP92_RS16140

5. Lysophospholipase L1 (2-acylglycerophosphotidate, n-C16:0) (periplasm) (rxn08799_c0), EC 3.1.1.5
   H2O + 1-hexadecanoyl-sn-glycerol 3-phosphate ⇌ 2 H+ + Glycerol-3-phosphate + Palmitate  (cytosol)
   Genes: ACP92_RS16140

6. Lysophospholipase L2 (2-acylglycerophosphotidate, n-C12:0) (rxn08817_c0), EC 3.1.1.5
   H2O + 2-dodecanoyl-sn-glycerol 3-phosphate ⇌ 2 H+ + Glycerol-3-phosphate + ddca  (cytosol)
   Genes: ACP92_RS16140

7. Lysophospholipase L1 (2-acylglycerophosphotidate, n-C12:0) (periplasm) (rxn08796_c0), EC 3.1.1.5
   H2O + 1-dodecanoyl-sn-glycerol 3-phosphate ⇌ H+ + Glycerol-3-phosphate + ddca  (cytosol)
   Genes: ACP92_RS16140

8. Lysophospholipase L2 (2-acylglycerophosphotidate, n-C18:1) (rxn08823_c0), EC 3.1.1.5
   H2O + 2-octadec-11-enoyl-sn-glycerol 3-phosphate ⇌ 2 H+ + Glycerol-3-phosphate + octadecenoate  (cytosol)
   Genes: ACP92_RS16140

9. Lysophospholipase L1 (2-acylglycerophosphotidate, n-C18:1) (periplasm) (rxn08802_c0), EC 3.1.1.5
   H2O + 1-octadec-11-enoyl-sn-glycerol 3-phosphate ⇌ 2 H+ + Glycerol-3-phosphate + octadecenoate  (cytosol)
   Genes: ACP92_RS16140

10. sn-Glycerol-3-phosphate:NADP+ 2-oxidoreductase (rxn00612_c0), EC 1.1.1.94
   NADP + Glycerol-3-phosphate ⇌ NADPH + H+ + Glycerone-phosphate  (cytosol)
   Genes: ACP92_RS00790

11. sn-Glycerol-3-phosphate:NAD+ 2-oxidoreductase (rxn00611_c0), EC 1.1.1.8, 1.1.1.94
   NAD + Glycerol-3-phosphate ⇌ NADH + H+ + Glycerone-phosphate  (cytosol)
   Genes: ACP92_RS00790

12. sn-Glycerol-3-phosphate:(acceptor) 2-oxidoreductase (rxn00616_c0), EC 1.1.5.3, 1.1.99.5
   FAD + H+ + Glycerol-3-phosphate ⇌ Glycerone-phosphate + FADH2  (cytosol)
   Genes: glpD [ACP92_RS23595] and glpD [ACP92_RS04815]

13. glycerol-3-phosphate acyltransferase (C18:0) (rxn08551_c0), EC 2.3.1.15
   H+ + Glycerol-3-phosphate + Octadecanoyl-ACP → ACP + 1-octadecanoyl-sn-glycerol 3-phosphate  (cytosol)
   Genes: plsY [ACP92_RS04265] and plsX [ACP92_RS09550]

14. Lysophospholipase L1 (2-acylglycerophosphotidate, n-C18:0) (periplasm) (rxn08801_c0), EC 3.1.1.5
   H2O + 1-octadecanoyl-sn-glycerol 3-phosphate ⇌ H+ + Glycerol-3-phosphate + ocdca  (cytosol)
   Genes: ACP92_RS16140

15. Phosphatidylglycerol synthase (n-C16:0) (rxn09111_c0), EC 2.7.8.5
   Glycerol-3-phosphate + CDP-1,2-dihexadecanoylglycerol ⇌ CMP + Phosphatidylglycerophosphate dihexadecanoyl  (cytosol)
   Genes: ACP92_RS00395 and pgsA [ACP92_RS09655]

16. phosphatidylglycerol phosphate phosphatase (n-C16:0) (rxn09104_c0), EC 3.1.3.27
   H2O + Phosphatidylglycerophosphate dihexadecanoyl → Phosphate + H+ + Phosphatidylglycerol dihexadecanoyl  (cytosol)
   Genes: ACP92_RS16805

17. Phosphatidylglycerol synthase (n-C18:1) (rxn09114_c0), EC 2.7.8.5
   Glycerol-3-phosphate + CDP-1,2-dioctadec-11-enoylglycerol ⇌ CMP + Phosphatidylglycerophosphate dioctadec-11-enoyl  (cytosol)
   Genes: ACP92_RS00395 and pgsA [ACP92_RS09655]

18. phosphatidylglycerol phosphate phosphatase (n-C18:1) (rxn09107_c0), EC 3.1.3.27
   H2O + Phosphatidylglycerophosphate dioctadec-11-enoyl → Phosphate + H+ + Phosphatidylglycerol dioctadec-11-enoyl  (cytosol)
   Genes: ACP92_RS16805

19. Lysophospholipase L2 (2-acylglycerophosphotidate, n-C18:0) (rxn08822_c0), EC 3.1.1.5
   H2O + 2-octadecanoyl-sn-glycerol 3-phosphate ⇌ 2 H+ + Glycerol-3-phosphate + ocdca  (cytosol)
   Genes: ACP92_RS16140

20. Lysophospholipase L2 (2-acylglycerophosphotidate, n-C16:1) (rxn08821_c0), EC 3.1.1.5
   H2O + 2-hexadec-9-enoyl-sn-glycerol 3-phosphate ⇌ 2 H+ + Glycerol-3-phosphate + hexadecenoate  (cytosol)
   Genes: ACP92_RS16140

21. glycerol-3-phosphate acyltransferase (C12:0) (rxn08546_c0), EC 2.3.1.15
   Glycerol-3-phosphate + Dodecanoyl-ACP → ACP + 1-dodecanoyl-sn-glycerol 3-phosphate  (cytosol)
   Genes: plsY [ACP92_RS04265] and plsX [ACP92_RS09550]

22. 1-tetradecanoyl-sn-glycerol 3-phosphate O-acyltransferase (n-C12:0) (rxn08083_c0), EC 2.3.1.51
   H+ + Dodecanoyl-ACP + 1-dodecanoyl-sn-glycerol 3-phosphate → ACP + 1,2-didodecanoyl-sn-glycerol 3-phosphate  (cytosol)
   Genes: ACP92_RS02345 and ACP92_RS03570 and ACP92_RS00380

23. CDP-diacylglycerol synthetase (n-C12:0) (rxn08306_c0), EC 2.7.7.41
   CTP + 1,2-didodecanoyl-sn-glycerol 3-phosphate ⇌ PPi + H+ + CDP-1,2-didodecanoylglycerol  (cytosol)
   Genes: ACP92_RS00375 and ACP92_RS10865

24. Phosphatidylserine syntase (n-C12:0) (rxn09205_c0), EC 2.7.8.8
   L-Serine + CDP-1,2-didodecanoylglycerol → CMP + 2 H+ + phosphatidylserine didodecanoyl  (cytosol)
   Genes: pssA [ACP92_RS08645]

25. Phosphatidylserine decarboxylase (n-C12:0) (rxn09197_c0), EC 4.1.1.65
   2 H+ + phosphatidylserine didodecanoyl ⇌ CO2 + phosphatidylethanolamine didodecanoyl  (cytosol)
   Genes: ACP92_RS08640

26. CDP-Diacylglycerol pyrophostatase (n-C12:0) (rxn08199_c0), EC 3.6.1.26
   H2O + CDP-1,2-didodecanoylglycerol → CMP + H+ + 1,2-didodecanoyl-sn-glycerol 3-phosphate  (cytosol)
   Genes: ACP92_RS01465

27. Phosphatidylglycerol synthase (n-C12:0) (rxn09108_c0), EC 2.7.8.5
   Glycerol-3-phosphate + CDP-1,2-didodecanoylglycerol ⇌ CMP + Phosphatidylglycerophosphate didodecanoyl  (cytosol)
   Genes: ACP92_RS00395 and pgsA [ACP92_RS09655]

28. phosphatidylglycerol phosphate phosphatase (n-C14:0) (rxn09101_c0), EC 3.1.3.27
   H2O + Phosphatidylglycerophosphate didodecanoyl → Phosphate + H+ + Phosphatidylglycerol didodecanoyl  (cytosol)
   Genes: ACP92_RS16805

29. Phosphatidylglycerol synthase (n-C18:0) (rxn09113_c0), EC 2.7.8.5
   Glycerol-3-phosphate + CDP-1,2-dioctadecanoylglycerol ⇌ CMP + Phosphatidylglycerophosphate dioctadecanoyl  (cytosol)
   Genes: ACP92_RS00395 and pgsA [ACP92_RS09655]

30. phosphatidylglycerol phosphate phosphatase (n-C18:0) (rxn09106_c0), EC 3.1.3.27
   H2O + Phosphatidylglycerophosphate dioctadecanoyl → Phosphate + H+ + Phosphatidylglycerol dioctadecanoyl  (cytosol)
   Genes: ACP92_RS16805

31. Lysophospholipase L2 (2-acylglycerophosphotidate, n-C16:0) (rxn08820_c0), EC 3.1.1.5
   H2O + 2-hexadecanoyl-sn-glycerol 3-phosphate ⇌ 2 H+ + Glycerol-3-phosphate + Palmitate  (cytosol)
   Genes: ACP92_RS16140

32. glycerol-3-phosphate acyltransferase (C14:0) (rxn08547_c0), EC 2.3.1.15
   Glycerol-3-phosphate + Myristoyl-ACP → ACP + 1-tetradecanoyl-sn-glycerol 3-phosphate  (cytosol)
   Genes: plsY [ACP92_RS04265] and plsX [ACP92_RS09550]

33. 1-tetradecanoyl-sn-glycerol 3-phosphate O-acyltransferase (n-C14:0) (rxn08084_c0), EC 2.3.1.51
   H+ + Myristoyl-ACP + 1-tetradecanoyl-sn-glycerol 3-phosphate → ACP + 1,2-ditetradecanoyl-sn-glycerol 3-phosphate  (cytosol)
   Genes: ACP92_RS02345 and ACP92_RS03570 and ACP92_RS00380

34. CDP-diacylglycerol synthetase (n-C14:0) (rxn08307_c0), EC 2.7.7.41
   CTP + 1,2-ditetradecanoyl-sn-glycerol 3-phosphate ⇌ PPi + H+ + CDP-1,2-ditetradecanoylglycerol  (cytosol)
   Genes: ACP92_RS00375 and ACP92_RS10865

35. Phosphatidylserine syntase (n-C14:0) (rxn09206_c0), EC 2.7.8.8
   L-Serine + CDP-1,2-ditetradecanoylglycerol → CMP + 2 H+ + phosphatidylserine ditetradecanoyl  (cytosol)
   Genes: pssA [ACP92_RS08645]

36. Phosphatidylserine decarboxylase (n-C14:0) (rxn09198_c0), EC 4.1.1.65
   2 H+ + phosphatidylserine ditetradecanoyl ⇌ CO2 + phosphatidylethanolamine ditetradecanoyl  (cytosol)
   Genes: ACP92_RS08640

37. CDP-Diacylglycerol pyrophostatase (n-C14:0) (rxn08200_c0), EC 3.6.1.26
   H2O + CDP-1,2-ditetradecanoylglycerol → CMP + H+ + 1,2-ditetradecanoyl-sn-glycerol 3-phosphate  (cytosol)
   Genes: ACP92_RS01465

38. Phosphatidylglycerol synthase (n-C14:0) (rxn09109_c0), EC 2.7.8.5
   Glycerol-3-phosphate + CDP-1,2-ditetradecanoylglycerol ⇌ CMP + Phosphatidylglycerophosphate ditetradecanoyl  (cytosol)
   Genes: ACP92_RS00395 and pgsA [ACP92_RS09655]

39. phosphatidylglycerol phosphate phosphatase (n-C14:0) (rxn09102_c0), EC 3.1.3.27
   H2O + Phosphatidylglycerophosphate ditetradecanoyl → Phosphate + H+ + Phosphatidylglycerol ditetradecanoyl  (cytosol)
   Genes: ACP92_RS16805

40. Lysophospholipase L1 (2-acylglycerophosphotidate, n-C14:0) (periplasm) (rxn08797_c0), EC 3.1.1.5
   H2O + 1-tetradecanoyl-sn-glycerol 3-phosphate ⇌ H+ + Glycerol-3-phosphate + Myristic acid  (cytosol)
   Genes: ACP92_RS16140

41. glycerol-3-phosphate acyltransferase (C18:1) (rxn08552_c0), EC 2.3.1.15
   2 H+ + Glycerol-3-phosphate + Octadecenoyl-ACP → ACP + 1-octadec-11-enoyl-sn-glycerol 3-phosphate  (cytosol)
   Genes: plsY [ACP92_RS04265] and plsX [ACP92_RS09550]

42. 1-octadec-7-enoyl-sn-glycerol 3-phosphate O-acyltransferase (n-C18:1) (rxn08089_c0), EC 2.3.1.51
   H+ + Octadecenoyl-ACP + 1-octadec-11-enoyl-sn-glycerol 3-phosphate → ACP + 1,2-dioctadec-11-enoyl-sn-glycerol 3-phosphate  (cytosol)
   Genes: ACP92_RS02345 and ACP92_RS03570 and ACP92_RS00380

43. CDP-diacylglycerol synthetase (n-C18:1) (rxn08312_c0), EC 2.7.7.41
   CTP + 1,2-dioctadec-11-enoyl-sn-glycerol 3-phosphate ⇌ PPi + H+ + CDP-1,2-dioctadec-11-enoylglycerol  (cytosol)
   Genes: ACP92_RS00375 and ACP92_RS10865

44. CDP-Diacylglycerol pyrophostatase (n-C18:1) (rxn08205_c0), EC 3.6.1.26
   H2O + CDP-1,2-dioctadec-11-enoylglycerol → CMP + H+ + 1,2-dioctadec-11-enoyl-sn-glycerol 3-phosphate  (cytosol)
   Genes: ACP92_RS01465

45. Phosphatidylserine syntase (n-C18:1) (rxn09211_c0), EC 2.7.8.8
   L-Serine + CDP-1,2-dioctadec-11-enoylglycerol → CMP + 2 H+ + phosphatidylserine dioctadec-11-enoyl  (cytosol)
   Genes: pssA [ACP92_RS08645]

46. Phosphatidylserine decarboxylase (n-C18:1) (rxn09203_c0), EC 4.1.1.65
   2 H+ + phosphatidylserine dioctadec-11-enoyl ⇌ CO2 + phosphatidylethanolamine dioctadec-11-enoyl  (cytosol)
   Genes: ACP92_RS08640

47. Phosphatidylglycerol synthase (n-C14:1) (rxn09110_c0), EC 2.7.8.5
   Glycerol-3-phosphate + CDP-1,2-ditetradec-7-enoylglycerol ⇌ CMP + Phosphatidylglycerophosphate ditetradec-7-enoyl  (cytosol)
   Genes: ACP92_RS00395 and pgsA [ACP92_RS09655]

48. phosphatidylglycerol phosphate phosphatase (n-C14:1) (rxn09103_c0), EC 3.1.3.27
   H2O + Phosphatidylglycerophosphate ditetradec-7-enoyl → Phosphate + H+ + Phosphatidylglycerol ditetradec-7-enoyl  (cytosol)
   Genes: ACP92_RS16805

49. Lysophospholipase L2 (2-acylglycerophosphotidate, n-C14:0) (rxn08818_c0), EC 3.1.1.5
   H2O + 2-tetradecanoyl-sn-glycerol 3-phosphate ⇌ 2 H+ + Glycerol-3-phosphate + Myristic acid  (cytosol)
   Genes: ACP92_RS16140

50. glycerol-3-phosphate acyltransferase (C14:1) (rxn08548_c0), EC 2.3.1.15
   2 H+ + Glycerol-3-phosphate + Tetradecenoyl-ACP → ACP + 1-tetradec-7-enoyl-sn-glycerol 3-phosphate  (cytosol)
   Genes: plsY [ACP92_RS04265] and plsX [ACP92_RS09550]

51. Lysophospholipase L1 (2-acylglycerophosphotidate, n-C14:1) (periplasm) (rxn08798_c0), EC 3.1.1.5
   H2O + 1-tetradec-7-enoyl-sn-glycerol 3-phosphate → 2 H+ + Glycerol-3-phosphate + tetradecenoate  (cytosol)
   Genes: ACP92_RS16140

52. glycerol-3-phosphate acyltransferase (C16:1) (rxn08550_c0), EC 2.3.1.15
   2 H+ + Glycerol-3-phosphate + Hexadecenoyl-ACP → ACP + 1-hexadec-9-enoyl-sn-glycerol 3-phosphate  (cytosol)
   Genes: plsY [ACP92_RS04265] and plsX [ACP92_RS09550]

53. 1-hexadec-7-enoyl-sn-glycerol 3-phosphate O-acyltransferase (n-C16:1) (rxn08087_c0), EC 2.3.1.51
   H+ + Hexadecenoyl-ACP + 1-hexadec-9-enoyl-sn-glycerol 3-phosphate → ACP + 1,2-dihexadec-9-enoyl-sn-glycerol 3-phosphate  (cytosol)
   Genes: ACP92_RS02345 and ACP92_RS00380 and ACP92_RS03570

54. CDP-diacylglycerol synthetase (n-C16:1) (rxn08310_c0), EC 2.7.7.41
   CTP + 1,2-dihexadec-9-enoyl-sn-glycerol 3-phosphate ⇌ PPi + H+ + CDP-1,2-dihexadec-9-enoylglycerol  (cytosol)
   Genes: ACP92_RS00375 and ACP92_RS10865

55. Phosphatidylserine syntase (n-C16:1) (rxn09209_c0), EC 2.7.8.8
   L-Serine + CDP-1,2-dihexadec-9-enoylglycerol → CMP + 2 H+ + phosphatidylserine dihexadec-9-enoyl  (cytosol)
   Genes: pssA [ACP92_RS08645]

56. Phosphatidylserine decarboxylase (n-C16:1) (rxn09201_c0), EC 4.1.1.65
   2 H+ + phosphatidylserine dihexadec-9-enoyl ⇌ CO2 + phosphatidylethanolamine dihexadec-9enoyl  (cytosol)
   Genes: ACP92_RS08640

57. CDP-Diacylglycerol pyrophostatase (n-C16:1) (rxn08203_c0), EC 3.6.1.26
   H2O + CDP-1,2-dihexadec-9-enoylglycerol → CMP + H+ + 1,2-dihexadec-9-enoyl-sn-glycerol 3-phosphate  (cytosol)
   Genes: ACP92_RS01465

58. Phosphatidylglycerol synthase (n-C16:1) (rxn09112_c0), EC 2.7.8.5
   Glycerol-3-phosphate + CDP-1,2-dihexadec-9-enoylglycerol ⇌ CMP + Phosphatidylglycerophosphate dihexadec-9-enoyl  (cytosol)
   Genes: ACP92_RS00395 and pgsA [ACP92_RS09655]

59. phosphatidylglycerol phosphate phosphatase (n-C16:1) (rxn09105_c0), EC 3.1.3.27
   H2O + Phosphatidylglycerophosphate dihexadec-9-enoyl → Phosphate + H+ + Phosphatidylglycerol dihexadec-9-enoyl  (cytosol)
   Genes: ACP92_RS16805

60. Lysophospholipase L1 (2-acylglycerophosphotidate, n-C16:1) (periplasm) (rxn08800_c0), EC 3.1.1.5
   H2O + 1-hexadec-9-enoyl-sn-glycerol 3-phosphate ⇌ 2 H+ + Glycerol-3-phosphate + hexadecenoate  (cytosol)
   Genes: ACP92_RS16140

61. glycerol-3-phosphate acyltransferase (C16:0) (rxn08549_c0), EC 2.3.1.15
   2 H+ + Glycerol-3-phosphate + Palmitoyl-ACP → ACP + 1-hexadecanoyl-sn-glycerol 3-phosphate  (cytosol)
   Genes: plsY [ACP92_RS04265] and plsX [ACP92_RS09550]

62. 1-hexadecanoyl-sn-glycerol 3-phosphate O-acyltransferase (n-C16:0) (rxn08086_c0), EC 2.3.1.51
   H+ + Palmitoyl-ACP + 1-hexadecanoyl-sn-glycerol 3-phosphate → ACP + 1,2-dihexadecanoyl-sn-glycerol 3-phosphate  (cytosol)
   Genes: ACP92_RS02345 and ACP92_RS00380 and ACP92_RS03570

63. CDP-diacylglycerol synthetase (n-C16:0) (rxn08309_c0), EC 2.7.7.41
   CTP + 1,2-dihexadecanoyl-sn-glycerol 3-phosphate ⇌ PPi + H+ + CDP-1,2-dihexadecanoylglycerol  (cytosol)
   Genes: ACP92_RS00375 and ACP92_RS10865

64. CDP-Diacylglycerol pyrophostatase (n-C16:0) (rxn08202_c0), EC 3.6.1.26
   H2O + CDP-1,2-dihexadecanoylglycerol → CMP + H+ + 1,2-dihexadecanoyl-sn-glycerol 3-phosphate  (cytosol)
   Genes: ACP92_RS01465

65. Phosphatidylserine syntase (n-C16:0) (rxn09208_c0), EC 2.7.8.8
   L-Serine + CDP-1,2-dihexadecanoylglycerol → CMP + 2 H+ + phosphatidylserine dihexadecanoyl  (cytosol)
   Genes: pssA [ACP92_RS08645]

66. Phosphatidylserine decarboxylase (n-C16:0) (rxn09200_c0), EC 4.1.1.65
   2 H+ + phosphatidylserine dihexadecanoyl ⇌ CO2 + phosphatidylethanolamine dihexadecanoyl  (cytosol)
   Genes: ACP92_RS08640

67. Lysophospholipase L1 (2-acylglycerophosphoglycerol, n-C16:1) (periplasm) (rxn08814_c0), EC 3.1.1.5
   H2O + 1-Acyl-sn-glycero-3-phosphoglycerol hexadec-9-enoyl ⇌ H+ + Glycerophosphoglycerol + hexadecenoate  (cytosol)
   Genes: ACP92_RS16140

68. Glycerophosphodiester phosphodiesterase (Glycerophosphoglycerol) (rxn08669_c0), EC 3.1.4.46
   H2O + Glycerophosphoglycerol → H+ + Glycerol-3-phosphate + Glycerol  (cytosol)
   Genes: ACP92_RS13010 and ugpQ [ACP92_RS18000]

69. Lysophospholipase L2 (2-acylglycerophosphoglycerol, n-C12:0) (rxn08845_c0), EC 3.1.1.5
   H2O + 2-Acyl-sn-glycero-3-phosphoglycerol dodecanoyl ⇌ H+ + ddca + Glycerophosphoglycerol  (cytosol)
   Genes: ACP92_RS16140

70. Lysophospholipase L1 (2-acylglycerophosphoethanolamine, n-C12:0) (periplasm) (rxn08803_c0), EC 3.1.1.5
   H2O + 1-Acyl-sn-glycero-3-phosphoethanolamine dodecanoyl ⇌ H+ + Glycerophosphoethanolamine + ddca  (cytosol)
   Genes: ACP92_RS16140

71. Lysophospholipase L2 (2-acylglycerophosphoethanolamine, n-C18:1) (rxn08844_c0), EC 3.1.1.5
   H2O + 2-Acyl-sn-glycero-3-phosphoethanolamine octadec-11-enoyl ⇌ H+ + Glycerophosphoethanolamine + octadecenoate  (cytosol)
   Genes: ACP92_RS16140

72. Lysophospholipase L2 (2-acylglycerophosphoethanolamine, n-C14:0) (rxn08839_c0), EC 3.1.1.5
   H2O + 2-Acyl-sn-glycero-3-phosphoethanolamine tetradecanoyl ⇌ H+ + Glycerophosphoethanolamine + Myristic acid  (cytosol)
   Genes: ACP92_RS16140

73. Lysophospholipase L2 (2-acylglycerophosphoethanolamine, n-C18:0) (rxn08843_c0), EC 3.1.1.5
   H2O + 2-Acyl-sn-glycero-3-phosphoethanolamine (n-C18:0) ⇌ H+ + Glycerophosphoethanolamine + ocdca  (cytosol)
   Genes: ACP92_RS16140

74. Lysophospholipase L1 (2-acylglycerophosphoethanolamine, n-C14:0) (periplasm) (rxn08804_c0), EC 3.1.1.5
   H2O + 1-Acyl-sn-glycero-3-phosphoethanolamine tetradecanoyl ⇌ H+ + Glycerophosphoethanolamine + Myristic acid  (cytosol)
   Genes: ACP92_RS16140

75. sn-Glycero-3-phosphoethanolamine glycerophosphohydrolase (rxn01073_c0), EC 3.1.4.2, 3.1.4.46
   H2O + Glycerophosphoethanolamine → H+ + Glycerol-3-phosphate + Aminoethanol  (cytosol)
   Genes: ACP92_RS13010 and ugpQ [ACP92_RS18000]

76. ethanolamine ammonia-lyase (acetaldehyde-forming) (rxn00539_c0), EC 4.3.1.7
   Aminoethanol → NH3 + Acetaldehyde  (cytosol)
   Genes: ACP92_RS12550 or eutC [ACP92_RS12545]

77. Lysophospholipase L1 (2-acylglycerophosphoethanolamine, n-C16:0) (periplasm) (rxn08806_c0), EC 3.1.1.5
   H2O + 1-Acyl-sn-glycero-3-phosphoethanolamine hexadecanoyl ⇌ H+ + Palmitate + Glycerophosphoethanolamine  (cytosol)
   Genes: ACP92_RS16140

78. Lysophospholipase L1 (2-acylglycerophosphoglycerol, n-C16:0) (periplasm) (rxn08813_c0), EC 3.1.1.5
   H2O + 1-Acyl-sn-glycero-3-phosphoglycerol hexadecanoyl ⇌ H+ + Palmitate + Glycerophosphoglycerol  (cytosol)
   Genes: ACP92_RS16140

79. Lysophospholipase L2 (2-acylglycerophosphoglycerol, n-C16:0) (rxn08848_c0), EC 3.1.1.5
   H2O + 2-Acyl-sn-glycero-3-phosphoglycerol hexadecanoyl ⇌ H+ + Palmitate + Glycerophosphoglycerol  (cytosol)
   Genes: ACP92_RS16140

80. Lysophospholipase L1 (2-acylglycerophosphoglycerol, n-C18:0) (periplasm) (rxn08815_c0), EC 3.1.1.5
   H2O + 1-Acyl-sn-glycero-3-phosphoglycerol octadecanoyl ⇌ H+ + ocdca + Glycerophosphoglycerol  (cytosol)
   Genes: ACP92_RS16140

81. Lysophospholipase L2 (2-acylglycerophosphoglycerol, n-C18:0) (rxn08850_c0), EC 3.1.1.5
   H2O + 2-Acyl-sn-glycero-3-phosphoglycerol octadecanoyl ⇌ H+ + ocdca + Glycerophosphoglycerol  (cytosol)
   Genes: ACP92_RS16140

82. Lysophospholipase L1 (2-acylglycerophosphoglycerol, n-C14:1) (periplasm) (rxn08812_c0), EC 3.1.1.5
   H2O + 1-Acyl-sn-glycero-3-phosphoglycerol tetradec-7-enoyl ⇌ H+ + Glycerophosphoglycerol + tetradecenoate  (cytosol)
   Genes: ACP92_RS16140

83. Lysophospholipase L2 (2-acylglycerophosphoglycerol, n-C14:0) (rxn08846_c0), EC 3.1.1.5
   H2O + 2-Acyl-sn-glycero-3-phosphoglycerol tetradecanoyl ⇌ H+ + Glycerophosphoglycerol + Myristic acid  (cytosol)
   Genes: ACP92_RS16140

84. Lysophospholipase L2 (2-acylglycerophosphoglycerol, n-C18:1) (rxn08851_c0), EC 3.1.1.5
   H2O + 2-Acyl-sn-glycero-3-phosphoglycerol octadec-11-enoyl ⇌ H+ + Glycerophosphoglycerol + octadecenoate  (cytosol)
   Genes: ACP92_RS16140

85. Lysophospholipase L1 (2-acylglycerophosphoglycerol, n-C12:0) (periplasm) (rxn08810_c0), EC 3.1.1.5
   H2O + 1-Acyl-sn-glycero-3-phosphoglycerol dodecanoyl ⇌ H+ + ddca + Glycerophosphoglycerol  (cytosol)
   Genes: ACP92_RS16140

86. Lysophospholipase L1 (2-acylglycerophosphoglycerol, n-C14:0) (periplasm) (rxn08811_c0), EC 3.1.1.5
   H2O + 1-Acyl-sn-glycero-3-phosphoglycerol tetradecanoyl ⇌ H+ + Glycerophosphoglycerol + Myristic acid  (cytosol)
   Genes: ACP92_RS16140

87. Lysophospholipase L1 (2-acylglycerophosphoglycerol, n-C18:1) (periplasm) (rxn08816_c0), EC 3.1.1.5
   H2O + 1-Acyl-sn-glycero-3-phosphoglycerol octadec-11-enoyl ⇌ H+ + Glycerophosphoglycerol + octadecenoate  (cytosol)
   Genes: ACP92_RS16140

88. Lysophospholipase L2 (2-acylglycerophosphoglycerol, n-C16:1) (rxn08849_c0), EC 3.1.1.5
   H2O + 2-Acyl-sn-glycero-3-phosphoglycerol hexadec-9-enoyl ⇌ H+ + Glycerophosphoglycerol + hexadecenoate  (cytosol)
   Genes: ACP92_RS16140

89. Lysophospholipase L2 (2-acylglycerophosphoethanolamine, n-C16:1) (rxn08842_c0), EC 3.1.1.5
   H2O + 2-Acyl-sn-glycero-3-phosphoethanolamine hexadec-9-enoyl ⇌ H+ + Glycerophosphoethanolamine + hexadecenoate  (cytosol)
   Genes: ACP92_RS16140

90. Lysophospholipase L1 (2-acylglycerophosphoethanolamine, n-C14:1) (periplasm) (rxn08805_c0), EC 3.1.1.5
   H2O + 1-Acyl-sn-glycero-3-phosphoethanolamine tetradec-7-enoyl ⇌ H+ + Glycerophosphoethanolamine + tetradecenoate  (cytosol)
   Genes: ACP92_RS16140

91. 1-tetradec-7-enoyl-sn-glycerol 3-phosphate O-acyltransferase (n-C14:1) (rxn08085_c0), EC 2.3.1.51
   H+ + Tetradecenoyl-ACP + 1-tetradec-7-enoyl-sn-glycerol 3-phosphate → ACP + 1,2-ditetradec-7-enoyl-sn-glycerol 3-phosphate  (cytosol)
   Genes: ACP92_RS02345 and ACP92_RS03570 and ACP92_RS00380

92. CDP-diacylglycerol synthetase (n-C14:1) (rxn08308_c0), EC 2.7.7.41
   CTP + 1,2-ditetradec-7-enoyl-sn-glycerol 3-phosphate ⇌ PPi + H+ + CDP-1,2-ditetradec-7-enoylglycerol  (cytosol)
   Genes: ACP92_RS00375 and ACP92_RS10865

93. CDP-Diacylglycerol pyrophostatase (n-C14:1) (rxn08201_c0), EC 3.6.1.26
   H2O + CDP-1,2-ditetradec-7-enoylglycerol → CMP + H+ + 1,2-ditetradec-7-enoyl-sn-glycerol 3-phosphate  (cytosol)
   Genes: ACP92_RS01465

94. Phosphatidylserine syntase (n-C14:1) (rxn09207_c0), EC 2.7.8.8
   L-Serine + CDP-1,2-ditetradec-7-enoylglycerol → CMP + 2 H+ + phosphatidylserine ditetradec-7-enoyl  (cytosol)
   Genes: pssA [ACP92_RS08645]

95. Phosphatidylserine decarboxylase (n-C14:1) (rxn09199_c0), EC 4.1.1.65
   2 H+ + phosphatidylserine ditetradec-7-enoyl ⇌ CO2 + phosphatidylethanolamine ditetradec-7-enoyl  (cytosol)
   Genes: ACP92_RS08640

96. 1-octadecanoyl-sn-glycerol 3-phosphate O-acyltransferase (n-C18:0) (rxn08088_c0), EC 2.3.1.51
   2 H+ + Octadecanoyl-ACP + 1-octadecanoyl-sn-glycerol 3-phosphate → ACP + 1,2-dioctadecanoyl-sn-glycerol 3-phosphate  (cytosol)
   Genes: ACP92_RS02345 and ACP92_RS03570 and ACP92_RS00380

97. CDP-diacylglycerol synthetase (n-C18:0) (rxn08311_c0), EC 2.7.7.41
   CTP + 1,2-dioctadecanoyl-sn-glycerol 3-phosphate ⇌ PPi + H+ + CDP-1,2-dioctadecanoylglycerol  (cytosol)
   Genes: ACP92_RS00375 and ACP92_RS10865

98. Phosphatidylserine syntase (n-C18:0) (rxn09210_c0), EC 2.7.8.8
   L-Serine + CDP-1,2-dioctadecanoylglycerol → CMP + 2 H+ + phosphatidylserine dioctadecanoyl  (cytosol)
   Genes: pssA [ACP92_RS08645]

99. Phosphatidylserine decarboxylase (n-C18:0) (rxn09202_c0), EC 4.1.1.65
   2 H+ + phosphatidylserine dioctadecanoyl ⇌ CO2 + phosphatidylethanolamine dioctadecanoyl  (cytosol)
   Genes: ACP92_RS08640

100. CDP-Diacylglycerol pyrophostatase (n-C18:0) (rxn08204_c0), EC 3.6.1.26
   H2O + CDP-1,2-dioctadecanoylglycerol → CMP + H+ + 1,2-dioctadecanoyl-sn-glycerol 3-phosphate  (cytosol)
   Genes: ACP92_RS01465

101. sn-Glycero-3-phosphocholine glycerophosphohydrolase (rxn00758_c0), EC 3.1.4.2, 3.1.4.46
   H2O + Glycerophosphocholine → H+ + Glycerol-3-phosphate + Choline  (cytosol)
   Genes: ACP92_RS13010 and ugpQ [ACP92_RS18000]

102. Lysophospholipase L2 (2-acylglycerophosphoglycerol, n-C14:1) (rxn08847_c0), EC 3.1.1.5
   H2O + 2-Acyl-sn-glycero-3-phosphoglycerol tetradec-7-enoyl → H+ + Glycerophosphoglycerol + tetradecenoate  (cytosol)
   Genes: ACP92_RS16140

103. Lysophospholipase L2 (2-acylglycerophosphoethanolamine, n-C14:1) (rxn08840_c0), EC 3.1.1.5
   H2O + 2-Acyl-sn-glycero-3-phosphoethanolamine tetradec-7-enoyl → H+ + Glycerophosphoethanolamine + tetradecenoate  (cytosol)
   Genes: ACP92_RS16140

104. Lysophospholipase L1 (2-acylglycerophosphoethanolamine, n-C18:0) (periplasm) (rxn08808_c0), EC 3.1.1.5
   H2O + H+ + L-2-Lysophosphatidylethanolamine → Glycerophosphoethanolamine + ocdca  (cytosol)
   Genes: ACP92_RS16140

105. Lysophospholipase L2 (2-acylglycerophosphotidate, n-C14:1) (rxn08819_c0), EC 3.1.1.5
   H2O + 2-tetradec-7-enoyl-sn-glycerol 3-phosphate → 2 H+ + Glycerol-3-phosphate + tetradecenoate  (cytosol)
   Genes: ACP92_RS16140

Genes: ACP92_RS16140, ACP92_RS02345, ACP92_RS03570, ACP92_RS00380, ACP92_RS12550, eutC, ACP92_RS00375, ACP92_RS10865, pssA, ACP92_RS13010, ugpQ, ACP92_RS01465, ACP92_RS08640, ACP92_RS16805, ACP92_RS00790, plsY, plsX, ACP92_RS00395, pgsA, glpD